Cardiolipin Biosynthesis CL(18:2(9Z,12Z)/18:2(9Z,12Z)/22:6(4Z,7Z,10Z,13Z,16Z,19Z)/18:1(11Z)) (SMP0071858, PW072874)

Organism: Mus musculus
Category: Metabolic

Summary
Cardiolipin (CL) is an important component of the inner mitochondrial membrane where it constitutes about 20% of the total lipid composition. It is essential for the optimal function of numerous enzymes that are involved in mitochondrial energy metabolism (Wikipedia). Cardiolipin biosynthesis occurs mainly in the mitochondria, but there also exists an alternative synthesis route for CDP-diacylglycerol that takes place in the endoplasmic reticulum. This second route may supplement this pathway. All membrane-localized enzymes are coloured dark green in the image. First, dihydroxyacetone phosphate (or glycerone phosphate) from glycolysis is used by the cytosolic enzyme glycerol-3-phosphate dehydrogenase [NAD(+)] to synthesize sn-glycerol 3-phosphate. Second, the mitochondrial outer membrane enzyme glycerol-3-phosphate acyltransferase esterifies an acyl-group to the sn-1 position of sn-glycerol 3-phosphate to form 1-acyl-sn-glycerol 3-phosphate (lysophosphatidic acid or LPA). Third, the enzyme 1-acyl-sn-glycerol-3-phosphate acyltransferase converts LPA into phosphatidic acid (PA or 1,2-diacyl-sn-glycerol 3-phosphate) by esterifying an acyl-group to the sn-2 position of the glycerol backbone. PA is then transferred to the inner mitochondrial membrane to continue cardiolipin synthesis. Fourth, magnesium-dependent phosphatidate cytidylyltransferase catalyzes the conversion of PA into CDP-diacylglycerol. Fifth, CDP-diacylglycerol--glycerol-3-phosphate 3-phosphatidyltransferase synthesizes phosphatidylglycerophosphate (PGP). Sixth, phosphatidylglycerophosphatase and protein-tyrosine phosphatase dephosphorylates PGP to form phosphatidylglycerol (PG). Last, cardiolipin synthase catalyzes the synthesis of cardiolipin by transferring a phosphatidyl group from a second CDP-diacylglycerol to PG. It requires a divalent metal cation cofactor.

Reactions
1. NADH + Dihydroxyacetone phosphate + Hydrogen Ion => NAD + Glycerol 3-phosphate; enzyme: Glycerol-3-phosphate dehydrogenase [NAD(+)], cytoplasmic (Gpd1)
2. Linoleoyl-CoA + Glycerol 3-phosphate => Coenzyme A + LPA(18:2(9Z,12Z)/0:0); enzyme: Glycerol-3-phosphate acyltransferase 1, mitochondrial (Gpam)
3. Linoleoyl-CoA + LPA(18:2(9Z,12Z)/0:0) => Coenzyme A + PA(18:2(9Z,12Z)/18:2(9Z,12Z)); enzyme: 1-acyl-sn-glycerol-3-phosphate acyltransferase epsilon (Agpat5)
4. Transport: PA(18:2(9Z,12Z)/18:2(9Z,12Z)) [Mitochondrial Outer Membrane] => PA(18:2(9Z,12Z)/18:2(9Z,12Z)) [Mitochondrial Inner Membrane]
5. Cytidine triphosphate + PA(18:2(9Z,12Z)/18:2(9Z,12Z)) => CDP-DG(18:2(9Z,12Z)/18:2(9Z,12Z)) + Pyrophosphate; enzyme: Phosphatidate cytidylyltransferase 2 (Cds2); EC 2.7.7.41
6. CDP-DG(18:2(9Z,12Z)/18:2(9Z,12Z)) + Glycerol 3-phosphate => Cytidine monophosphate + PGP(18:2(9Z,12Z)/18:2(9Z,12Z)); enzyme: CDP-diacylglycerol--glycerol-3-phosphate 3-phosphatidyltransferase, mitochondrial (Pgs1); EC 2.7.8.5
7. Water + PGP(18:2(9Z,12Z)/18:2(9Z,12Z)) => Phosphate + PG(18:2(9Z,12Z)/18:2(9Z,12Z)); enzyme: Phosphatidylglycerophosphatase and protein-tyrosine phosphatase 1 (Ptpmt1)
8. CDP-DG(22:6(4Z,7Z,10Z,13Z,16Z,19Z)/18:1(11Z)) + PG(18:2(9Z,12Z)/18:2(9Z,12Z)) => Cytidine monophosphate + CL(18:2(9Z,12Z)/18:2(9Z,12Z)/22:6(4Z,7Z,10Z,13Z,16Z,19Z)/18:1(11Z)); enzyme: Cardiolipin synthase (CMP-forming) (Crls1)

Linked pathways
Glycolysis via Dihydroxyacetone phosphate

Proteins
Glycerol-3-phosphate acyltransferase 1, mitochondrial (Gpam, Q61586); Phosphatidylglycerophosphatase and protein-tyrosine phosphatase 1 (Ptpmt1, Q66GT5); CDP-diacylglycerol--glycerol-3-phosphate 3-phosphatidyltransferase, mitochondrial (Pgs1, Q8BHF7); Phosphatidate cytidylyltransferase 2 (Cds2, Q99L43); 1-acyl-sn-glycerol-3-phosphate acyltransferase epsilon (Agpat5, Q9D1E8); Cardiolipin synthase (CMP-forming) (Crls1, Q80ZM8); Glycerol-3-phosphate dehydrogenase [NAD(+)], cytoplasmic (Gpd1, P13707)

Metabolites
CDP-DG(18:2(9Z,12Z)/18:2(9Z,12Z)); CDP-DG(22:6(4Z,7Z,10Z,13Z,16Z,19Z)/18:1(11Z)); CL(18:2(9Z,12Z)/18:2(9Z,12Z)/22:6(4Z,7Z,10Z,13Z,16Z,19Z)/18:1(11Z)); Coenzyme A; Cytidine monophosphate; Cytidine triphosphate; Dihydroxyacetone phosphate; Glycerol 3-phosphate; Hydrogen Ion; LPA(18:2(9Z,12Z)/0:0); Linoleoyl-CoA; NAD; NADH; PA(18:2(9Z,12Z)/18:2(9Z,12Z)); PG(18:2(9Z,12Z)/18:2(9Z,12Z)); PGP(18:2(9Z,12Z)/18:2(9Z,12Z)); Phosphate; Pyrophosphate; Water